Selenoamino acid metabolism in an organism or community that the file does not name
Subsystem of SRR9220450.asm1 (Gibbons-Lab/2021_microbiome_course_data), a genome-scale metabolic model of an organism or community that the file does not name. It holds 4 reactions and 6 genes.
The model file names no subsystems; reactions are grouped by the subsystem or pathway that their identifiers have in BiGG, VMH, KEGG or MetaCyc, so a group may be only a fragment of its pathway.

1. Selenate adenylyltransferase (SELADT), EC 2.7.7.4
   ATP + H+ + Selenate => Adenylylselenate + Diphosphate  (cytosol)
   Genes: k141_118_420 or (k141_118_418 and k141_118_419)

2. Adenylyl-selenate kinase (ADSELK), EC 2.7.1.25
   Adenylylselenate + ATP => 3'-Phosphoadenylylselenate + ADP + H+  (cytosol)
   Genes: k141_118_420 or (k141_118_418 and k141_118_419)

3. O3-Acetyl-L-serine acetate-lyase (adding hydrogen sulfide), cytosol (ACSERL), EC 2.5.1.47
   O-Acetyl-L-serine + Selenide => Acetate + Selenocysteine  (cytosol)
   Genes: k141_124_140 or k141_124_146

4. Selenocysteine lyase (nadph) (SELCYSLY3)
   NADPH + Selenocysteine => L-Alanine + NADP+ + Selenide  (cytosol)
   Genes: k141_60_290